One subsystem of ecoli-GEM (hongzhonglu/AlphaGEM), a genome-scale metabolic model of Escherichia coli str. K-12 substr. MG1655: 12 reactions and 24 genes.
The model file names no subsystems; reactions are grouped by the subsystem or pathway that their identifiers have in BiGG, VMH, KEGG or MetaCyc, so a group may be only a fragment of its pathway.

1. Sulfate adenyltransferase, EC 2.7.7.4
   H2O + Sulfate + ATP + GTP -> Diphosphate + Phosphate + GDP + Adenosine 5'-phosphosulfate  (cytoplasm)
   Genes: cysD and cysN

2. adenylyl-sulfate kinase
   ATP + Adenosine 5'-phosphosulfate -> H+ + ADP + 3'-Phosphoadenylyl sulfate  (cytoplasm)
   Genes: cysC

3. phosphoadenylyl-sulfate reductase (thioredoxin), EC 1.8.4.8
   3'-Phosphoadenylyl sulfate + Reduced thioredoxin -> Sulfite + 2 H+ + Adenosine 3',5'-bisphosphate + Oxidized thioredoxin  (cytoplasm)
   Genes: (trxC and cysH) or (trxA and cysH)

4. 3',5'-bisphosphate nucleotidase, EC 3.1.3.7, 3.1.3.97
   H2O + Adenosine 3',5'-bisphosphate -> Phosphate + AMP  (cytoplasm)
   Genes: cysQ

5. phosphoadenylyl-sulfate reductase (glutaredoxin), EC 1.8.4.8
   3'-Phosphoadenylyl sulfate + glutaredoxin (reduced) -> Sulfite + 2 H+ + Adenosine 3',5'-bisphosphate + glutaredoxin (oxidized)  (cytoplasm)
   Genes: (grxC and cysH) or (grxA and cysH) or (grxB and cysH) or (grxD and cysH)

6. serine O-acetyltransferase
   L-Serine + Acetyl-CoA <-> CoA + O-Acetyl-L-serine  (cytoplasm)
   Genes: cysE

7. cysteine synthase, EC 2.5.1.47, 2.5.1.65
   O-Acetyl-L-serine + Hydrogen sulfide -> H+ + Acetate + L-Cysteine  (cytoplasm)
   Genes: cysM or cysK

8. Cysteine Desulfhydrase, EC 4.4.1.1, 4.4.1.28, 4.4.1.8
   H2O + L-Cysteine -> Pyruvate + Ammonium + Hydrogen sulfide  (cytoplasm)
   Genes: metC or tnaA

9. 3-mercaptopyruvate sulfurtransferase, EC 2.8.1.2
   Hydrogen cyanide + Mercaptopyruvate -> Pyruvate + Thiocyanate + H+  (cytoplasm)
   Genes: sseA

10. alanyl aminopeptidase (cys-gly), EC 3.4.11.1, 3.4.11.2, 3.4.11.23
   H2O + Cys-Gly -> L-Cysteine + Glycine  (cytoplasm)
   Genes: pepN or pepA or pepB or pepD

11. L-cysteine sulfinic acid desulfurase, EC 4.1.1.12, 4.4.1.1
   3-Sulfino-L-alanine + 2 H+ -> L-Alanine + sulfur dioxide  (cytoplasm)
   Genes: csdA or sufS

12. D-cysteine desulfhydrase, EC 4.4.1.15
   H2O + D-Cysteine -> Pyruvate + Ammonium + Hydrogen sulfide  (cytoplasm)
   Genes: dcyD

Subsystem: Cysteine Metabolism